One subsystem of Path2Models BMID000000141557, a genome-scale metabolic model of Coraliomargarita akajimensis (strain DSM 45221 / IAM 15411 / JCM 23193 / KCTC 12865): 3 reactions and 1 gene.
The model assigns no subsystems; reactions are grouped by the KEGG pathway of their KEGG reaction, so a group may be only a fragment of its pathway. Arrows are two-way because the pipeline did not curate directions.

1. Donor:hydrogen-peroxide oxidoreductase, EC 1.11.1.21, 1.11.1.7
   4-hydroxycinnamyl alcohol <=> p-hydroxyphenyl lignin  (intracellular)
   Genes: Caka_0030

2. Donor:hydrogen-peroxide oxidoreductase, EC 1.11.1.21, 1.11.1.7
   coniferol <=> guaiacyl lignin  (intracellular)
   Genes: Caka_0030

3. Donor:hydrogen-peroxide oxidoreductase, EC 1.11.1.21, 1.11.1.7
   sinapyl alcohol <=> syringal lignin  (intracellular)
   Genes: Caka_0030

Subsystem: Phenylpropanoid biosynthesis